Bifidobacterium_animalis_subsp__lactis_DSM_10140_SEED_model (Waschina/gapseqEval): Streptomycin biosynthesis
Organism: Bifidobacterium animalis
5 reactions and 4 genes.
The model file names no subsystems; reactions are grouped by the subsystem or pathway that their identifiers have in BiGG, VMH, KEGG or MetaCyc, so a group may be only a fragment of its pathway.

1. dTTP:alpha-D-glucose-1-phosphate thymidylyltransferase, EC 2.7.7.24
   Glucose-1-phosphate + TTP <-> PPi + dTDPglucose  (cytosol_0)
   Genes: fig|555970.3.peg.1377

2. dTDPglucose 4,6-hydro-lyase, EC 4.2.1.46
   dTDPglucose -> H2O + dTDP-4-oxo-6-deoxy-D-glucose  (cytosol_0)
   Genes: fig|555970.3.peg.1379

3. dTDP-4-dehydro-6-deoxy-D-glucose 3,5-epimerase, EC 5.1.3.13
   dTDP-4-oxo-6-deoxy-D-glucose <-> dTDP-4-oxo-L-rhamnose  (cytosol_0)
   Genes: fig|555970.3.peg.1378

4. dTDP-6-deoxy-L-mannose:NADP+ 4-oxidoreductase, EC 1.1.1.133
   NADP + dTDP-rhamnose <-> NADPH + H+ + dTDP-4-oxo-L-rhamnose  (cytosol_0)
   Genes: fig|555970.3.peg.1378 or fig|555970.3.peg.1378

5. 1D myo Inositol 3 phosphate phosphohydrolase, EC 3.1.3.25
   H2O + Inositol 3-phosphate -> Phosphate + L-Inositol  (cytosol_0)
   Genes: fig|555970.3.peg.647

Genes: fig|555970.3.peg.1378, fig|555970.3.peg.1379, fig|555970.3.peg.1377, fig|555970.3.peg.647